YL45 (AGStecher/OMM12-Resource): sedoheptulose bisphosphate bypass
Organism: Turicimonas muris
4 reactions and 1 gene.

- D-fructose-1,6-bisphosphate <=> Glycerone-phosphate + Glyceraldehyde3-phosphate in the cytosol. D-fructose-1,6-bisphosphate D-glyceraldehyde-3-phosphate-lyase (glycerone-phosphate-forming) (EC 4.1.2.13, 4.1.2.7), encoded by QQQ96304_1. KEGG R01068; MetaNetX MNXR99459.
- Sedoheptulose 1,7-bisphosphate <=> Glycerone-phosphate + D-Erythrose4-phosphate in the cytosol. Sedoheptulose 1,7-bisphosphate D-glyceraldehyde-3-phosphate-lyase (EC 4.1.2.13, 4.1.2.7), encoded by QQQ96304_1. KEGG R01829; MetaNetX MNXR99461.
- D-fructose-1-phosphate <=> Glycerone-phosphate + D-Glyceraldehyde in the cytosol. D-Fructose 1-phosphate D-glyceraldehyde-3-phosphate-lyase (EC 4.1.2.13, 4.1.2.7), encoded by QQQ96304_1. KEGG R02568; MetaNetX MNXR99460.
- 1,6-di-O-phosphonato-beta-D-fructofuranose <=> Glycerone-phosphate + Glyceraldehyde3-phosphate in the cytosol. beta-D-fructose-1,6-bisphosphate D-glyceraldehyde-3-phosphate-lyase (glycerone-phosphate-forming) (EC 4.1.2.13, 4.1.2.7), encoded by QQQ96304_1.